AGORA2 Clostridium butyricum DSM 10702: genome-scale metabolic model of Clostridium butyricum DSM 10702 (version 2.01)
AGORA2 reconstructs the metabolism of human-associated microbes: drafts from KBase/ModelSEED refined with the DEMETER pipeline (Heinken et al. 2023, PMID 36658342).

The model has 1478 reactions, 1192 metabolites and 1123 genes. Metabolites by compartment: cytosol 1006, extracellular space 186.

Subsystems (reactions, genes):
- Exchange/demand reaction: 214, 127
- Transport, extracellular: 199, 212
- Glycerophospholipid metabolism: 188, 30
- Fatty acid synthesis: 96, 10
- Nucleotide interconversion: 64, 41
- Cell wall biosynthesis: 60, 30
- Glycolysis/gluconeogenesis: 33, 52
- Vitamin B12 metabolism: 33, 28
- Starch and sucrose metabolism: 29, 21
- Valine, leucine, and isoleucine metabolism: 25, 20
- Folate metabolism: 25, 21
- Pyrimidine synthesis: 25, 22
- Methionine and cysteine metabolism: 21, 29
- Arginine and proline metabolism: 20, 31
- Pyruvate metabolism: 19, 33
- Peptide metabolism: 18, 4
- Pyrimidine catabolism: 18, 14
- Pentose phosphate pathway: 17, 29
- Ubiquinone and other terpenoid-quinone biosynthesis: 16, 1
- Citric acid cycle: 16, 6
- Glycine, serine, alanine, and threonine metabolism: 16, 20
- NAD metabolism: 15, 15
- Thiamine metabolism: 14, 20
- Aminosugar metabolism: 13, 22
- Terpenoid backbone biosynthesis: 13, 8
- Lysine metabolism: 12, 20
- Butanoate metabolism: 12, 9
- Purine catabolism: 12, 13
- Vitamin B2 metabolism: 12, 10
- Histidine metabolism: 12, 15
- Pentose and glucuronate interconversions: 11, 13
- Tryptophan metabolism: 11, 18
- CoA synthesis: 11, 9
- Purine synthesis: 11, 10
- Reactions with no subsystem: 11, 12
- Phenylalanine metabolism: 11, 23
- Alanine and aspartate metabolism: 9, 22
- Glyoxylate and dicarboxylate metabolism: 9, 7
- Plant polysaccharide degradation: 9, 5
- Vitamin B6 metabolism: 8, 11
- Glutamate metabolism: 8, 22
- Galactose metabolism: 8, 17
- Urea cycle: 7, 9
- Heme synthesis: 7, 5
- Tyrosine metabolism: 6, 16
- Drug metabolism: 6, 5
- Fructose and mannose metabolism: 6, 6
- Biotin metabolism: 5, 8
- Nitrogen metabolism: 5, 7
- Propanoate metabolism: 4, 6
- Fatty acid oxidation: 4, 5
- Nucleotide salvage pathway: 4, 6
- Sulfur metabolism: 4, 10
- Beta-alanine metabolism: 3, 2
- Glutathione metabolism: 3, 5
- Unassigned: 3, 2
- Cholesterol metabolism: 2, 1
- Nucleotide sugar metabolism: 2, 3
- Lipopolysaccharide biosynthesis: 2, 2
- tRNA Charging: 2, 2
- Selenoamino acid metabolism: 2, 2
- Biosynthesis of siderophore group nonribosomal peptides: 2, 4
- Naphthalene degradation: 2, 3
- ROS detoxification: 2, 4
- Aminobenzoate degradation: 1, 1
- Phosphonate and phosphinate metabolism: 1, 2
- Ascorbate and aldarate metabolism: 1, 1
- Benzoate degradation: 1, 1
- Heparan sulfate degradation: 1, 3
- Tetrahydrobiopterin metabolism: 1, 1
- Miscellaneous: 1, 1
- Inositol phosphate metabolism: 1, 1
- Squalene and cholesterol synthesis: 1, 1
- Aminophosphonate metabolism: 1, 1
- Oxidative phosphorylation: 1, 1

Biomass reaction biomass013: 0.0079397 10-Formyltetrahydrofolate + 0.0079397 2-Demethylmenaquinone 8 + 0.0079397 5-Methyltetrahydrofolate + 0.0079397 acyl carrier protein + 0.0018061 Peptidoglycan polymer (n subunits) + 0.0079397 Adenosylcobalamin + 0.0018061 Anteisoheptadecanoyllipoteichoic acid (n=24), linked, unsubstituted + 0.0018061 Anteisoheptadecanoyllipoteichoic acid (n=24), linked, N-acetyl-D-glucosamine + 0.0018061 Anteisoheptadecanoyllipoteichoic acid (n=24), linked, D-alanine substituted + 0.0018061 Anteisoheptadecanoyllipoteichoic acid (n=24), linked, glucose substituted + 0.26756 L-alanine + 0.0079397 S-Adenosyl-L-methionine + 0.1934 L-arginine + 0.14833 L-asparagine + 0.14833 L-aspartate + 41.2914 ATP + 0.0079397 calcium(2+) + 0.0079397 Chloride + 0.0085871 cardiolipin (tetraoctadecanoyl, n-C18:0) + 0.0085871 cardiolipin (14-methyl-hexadecanoyl, anteiso-C17) + 0.0085871 cardiolipin (15-methyl-hexadecanoyl, iso-C17) + 0.0079397 Coenzyme A + 0.0079397 Co2+ + 0.026124 CTP + 0.0079397 Cu2+ + 0.056954 L-cysteine + 0.019219 dATP + 0.0076604 dCTP + 0.0076604 dGTP + DNA replication + 0.019219 dTTP + 0.0079397 Flavin adenine dinucleotide oxidized + 0.0079397 Fe2+ + 0.0079397 Fe3+ + 0.26101 L-glutamine + 0.26101 L-glutamate + 0.40933 Glycine + 0.0018061 glycerol teichoic acid (n=45), linked, unsubstituted + 0.0018061 glycerol teichoic acid (n=45), linked, D-ala substituted + 0.0018061 glycerol teichoic acid (n=45), linked, glucose substituted + 0.0079397 Reduced glutathione + 0.042403 GTP + 37.16 Water + 0.081948 L-histidine + 0.0018061 Isoheptadecanoyllipoteichoic acid (n=24), linked, unsubstituted + 0.0018061 Isoheptadecanoyllipoteichoic acid (n=24), linked, N-acetyl-D-glucosamine + 0.0018061 Isoheptadecanoyllipoteichoic acid (n=24), linked, D-alanine substituted + 0.0018061 Isoheptadecanoyllipoteichoic acid (n=24), linked, glucose substituted + 0.27043 L-isoleucine + 0.0079397 potassium + 0.34746 L-leucine + 0.3237 L-lysine + 0.1135 L-methionine + 0.0079397 magnesium + 0.0079397 Mn2+ + 0.0079397 Menaquinone 8 + 0.0079397 Nicotinamide adenine dinucleotide + 0.0079397 Nicotinamide adenine dinucleotide phosphate + 0.0085871 phosphatidylethanolamine (dioctadecanoyl, n-C18:0) + 0.0085871 Phosphatidylethanolamine (14-methyl-hexadecanoyl, anteiso-C17) + 0.0085871 Phosphatidylethanolamine (15-methyl-hexadecanoyl, iso-C17) + 0.0085871 Phosphatidylglycerol (dioctadecanoyl, n-C18:0) + 0.0085871 Phosphatidylglycerol (14-methyl-hexadecanoyl, anteiso-C17) + 0.0085871 Phosphatidylglycerol (15-methyl-hexadecanoyl, iso-C17) + 0.17619 L-phenylalanine + 0.0079397 Protoheme + 0.16103 L-proline + Protein biosynthesis + 0.0079397 Putrescine + 0.0079397 Pyridoxal 5-phosphate + 0.0079397 Ubiquinone-8 + 0.0079397 Riboflavin + RNA transcription + 0.21675 L-serine + 0.0079397 Siroheme + 0.0079397 sulfate + 0.0079397 Spermidine + 0.0018061 Stearoyllipoteichoic acid (n=24), linked, unsubstituted + 0.0018061 Stearoyllipoteichoic acid (n=24), linked, N-acetyl-D-glucosamine + 0.0018061 Stearoyllipoteichoic acid (n=24), linked, D-alanine substituted + 0.0018061 Stearoyllipoteichoic acid (n=24), linked, glucose substituted + 0.0018061 minor teichoic acid (acetylgalactosamine glucose phosphate, n=30) + 0.001806 teichuronic acid (GlcA + GalNac, 45 repeating unit) + 0.0079397 5,6,7,8-Tetrahydrofolate + 0.0079397 Thiamine diphosphate + 0.18684 L-threonine + 0.054496 L-tryptophan + 0.11104 L-tyrosine + 0.0018061 Undecaprenyl diphosphate + 0.001806 UDP-D-glucuronate + 0.028225 UTP + 0.30772 L-valine + 0.0079397 Zinc => 0.0072242 Peptidoglycan polymer (n-1 subunits) + 41.257 ADP + 0.0079397 apoprotein + Produced biomass + 0.0079397 Cobinamide + 0.0079397 5,6-Dimethylbenzimidazole + 41.257 proton + 41.2491 hydrogenphosphate + 0.1849 Diphosphate